One subsystem of Gut microbiome atlas model msp_1164, a genome-scale metabolic model of [Faecalibacterium] sp. CAG:1138 (metagenomic species pangenome msp_1164): 12 reactions.
The model file names no subsystems; reactions are grouped by the subsystem or pathway that their identifiers have in BiGG, VMH, KEGG or MetaCyc, so a group may be only a fragment of its pathway.

1. ATP:glycerone phosphotransferase, EC 2.7.1.29
   ATP + Glycerone → ADP + Glycerone-phosphate  (cytosol)

2. Glycerol:NAD+ oxidoreductase, EC 1.1.1.6
   NADH + H+ + Glycerone → NAD + Glycerol  (cytosol)

3. Glycerol:NAD+ oxidoreductase, EC 1.1.1.1, 1.1.1.2, 1.1.1.21, 1.1.1.72
   NADH + H+ + D-Glyceraldehyde → NAD + Glycerol  (cytosol)

4. Glycerol:NADP+ oxidoreductase, EC 1.1.1.1, 1.1.1.2, 1.1.1.21, 1.1.1.72
   NADPH + H+ + D-Glyceraldehyde → NADP + Glycerol  (cytosol)

5. acyl-CoA:sn-glycerol-3-phosphate 1-O-acyltransferase, EC 2.3.1.15
   Glycerol-3-phosphate + Acyl-CoA → CoA + 1-Acyl-sn-glycerol 3-phosphate  (cytosol)

6. 1-acylglycerol-3-phosphate O-acyltransferase, EC 2.3.1.51
   1-Acyl-sn-glycerol 3-phosphate + Acyl-CoA → CoA + 1,2-diacyl-sn-glycerol 3-phosphate  (cytosol)

7. ATP:1,2-diacylglycerol 3-phosphotransferase, EC 2.7.1.107
   ATP + 1,2-Diacyl-sn-glycerol → ADP + 1,2-diacyl-sn-glycerol 3-phosphate  (cytosol)

8. 1,2-Diacyl-sn-glycerol acylhydrolase, EC 3.1.1.3, 3.1.1.79
   H2O + 1,2-Diacyl-sn-glycerol → Carboxylic acid + H+ + Glyceride  (cytosol)

9. Glycerol-ester acylhydrolase, EC 3.1.1.23, 3.1.1.79
   H2O + Glyceride → Carboxylic acid + H+ + Glycerol  (cytosol)

10. UDPglucose:1,2-diacylglycerol 3-D-glucosyltransferase, EC 2.4.1.157
   UDP-glucose + 1,2-Diacyl-sn-glycerol ⇌ UDP + Glcbeta1->3acyl2Gro  (cytosol)

11. Diglucosyl diacylglycerol synthase, EC 2.4.1.-
   UDP-glucose + Glcbeta1->3acyl2Gro ⇌ UDP + Diglucosyl-diacylglycerol  (cytosol)

12. Digalactosyl-diacylglycerol galactohydrolase, EC 3.2.1.22
   H2O + DGDG → Galactose + MGDG  (cytosol)

Subsystem: Glycerolipid metabolism